One subsystem of AGORA2 Enterococcus faecalis A 2 1, a genome-scale metabolic model of Enterococcus faecalis A 2 1, version 2.01: 7 reactions and 8 genes.

reaction | equation | compartment | EC | gene rule | PMID
glutamate racemase | D-Glutamate <=> L-glutamate | cytosol | 5.1.1.3 | 1169245.3.1060.peg | -
L-Alanine Transaminase | 2-Oxoglutarate + L-alanine <=> L-glutamate + Pyruvate | cytosol | 2.6.1.2 | 1169245.3.1247.peg | -
Glutamine Synthetase | ATP + L-glutamate + Ammonium => ADP + L-glutamine + H+ + phosphate | cytosol | 6.3.1.2 | 1169245.3.1980_18.peg | -
L-Glutamate:NADP+ oxidoreductase (transaminating) | 2 L-glutamate + NADP+ <=> 2-Oxoglutarate + L-glutamine + H+ + NADPH | cytosol | 1.4.1.13 | (WUC_RS15215 or WUC_RS15115) and unknown gene | -
glutamate dehydrogenase (NADP) | L-glutamate + H2O + NADP+ <=> 2-Oxoglutarate + H+ + NADPH + Ammonium | cytosol | 1.4.1.4 | 1169245.3.1351_8.peg | -
glutamate synthase (NADH2) | 2-Oxoglutarate + L-glutamine + H+ + NADH => 2 L-glutamate + NAD+ | cytosol | 1.4.1.13 | 1169245.3.2288_2.peg or 1169245.3.2309_2.peg | -
1-pyrroline-5-carboxylate dehydrogenase | 1-Pyrroline-5-carboxylate + 2 H2O + NAD+ => L-glutamate + H+ + NADH | cytosol | 1.5.1.12 | - | -

Subsystem: Glutamate metabolism